A KEGG organism pathway
Organism: Pseudonocardia sp. EC080619-01 (Prokaryotes > Bacteria > Actinomycetota > Pseudonocardia) (part 4 of 10)
Projected from a reference pathway through KEGG orthologs, so not all of it need apply to this organism.

## Reaction sequence 53
1. L-Proline <=> (S)-1-Pyrroline-5-carboxylate. L-Proline + Quinone <=> (S)-1-Pyrroline-5-carboxylate + Hydroquinone (R01253, EC 1.5.5.2). Catalysed by RHH-type transcriptional regulator, proline utilization regulon repressor / proline dehydrogenase / delta 1-pyrroline-5-carboxylate dehydrogenase: AD017_00250.
2. (S)-1-Pyrroline-5-carboxylate <=> L-Glutamate 5-semialdehyde. L-Glutamate 5-semialdehyde <=> (S)-1-Pyrroline-5-carboxylate + H2O (R03314). Non-enzymatic.
3. L-Glutamate 5-semialdehyde <=> L-Glutamate. L-Glutamate 5-semialdehyde + NADP+ + H2O <=> L-Glutamate + NADPH + H+ (R13148, EC 1.2.1.88). Catalysed by RHH-type transcriptional regulator, proline utilization regulon repressor / proline dehydrogenase / delta 1-pyrroline-5-carboxylate dehydrogenase: AD017_00250.

## Reaction sequence 54 (genes listed for only part of it)
1. Acetyl-CoA <=> Pyruvate. Reaction R01196 (AD017_16820, AD017_16815), as in the alternative to steps 1-3 of reaction sequence 48.
2. Pyruvate <=> Phosphoenolpyruvate. Reaction R00199 or R00206. No gene is listed for this step.
3. Phosphoenolpyruvate <=> Oxaloacetate. Orthophosphate + Oxaloacetate <=> H2O + Phosphoenolpyruvate + CO2 (R00345, EC 4.1.1.31). Catalysed by phosphoenolpyruvate carboxylase: AD017_14750.
  Alternative to steps 2-3: Pyruvate <=> Oxaloacetate. ATP + Pyruvate + HCO3- <=> ADP + Orthophosphate + Oxaloacetate (R00344, EC 6.4.1.1). Catalysed by pyruvate carboxylase: AD017_06000, AD017_08090.
4. Oxaloacetate <=> (S)-Malate. Reaction R00342 (AD017_02390), as in step 10 of reaction sequence 2.
5. (S)-Malate <=> Fumarate. Reaction R01082 (AD017_03095, aspA), as in step 9 of reaction sequence 2.
6. Fumarate <=> Succinate. Reaction R02164 (sdhA, AD017_05170, AD017_05185, AD017_05195), as in step 8 of reaction sequence 2.
7. Succinate <=> Succinyl-CoA. Reaction R00405 (AD017_17685, AD017_17680), as in step 7 of reaction sequence 2.
8. Succinyl-CoA <=> 2-Oxoglutarate. Reaction R01197 (AD017_16820, AD017_16815), as in the alternative to steps 4-5 of reaction sequence 2.
9. 2-Oxoglutarate <=> Isocitrate. Reaction R00267 (AD017_17750), as in step 3 of reaction sequence 2.
10. Isocitrate <=> cis-Aconitate. Reaction R01900 (acnA), as in step 2 of reaction sequence 2.
11. cis-Aconitate <=> Citrate. Reaction R01325 (acnA), as in step 2 of reaction sequence 2.
12. Citrate <=> (3S)-Citryl-CoA. Reaction R01322. No gene is listed for this step.
13. (3S)-Citryl-CoA <=> Oxaloacetate + Acetyl-CoA. Reaction R00354. No gene is listed for this step.

## Reaction sequence 55 (genes listed for only part of it)
1. Uroporphyrinogen III <=> Precorrin 2. Reaction R03194 (AD017_22515, AD017_16540), as in step 6 of reaction sequence 17.
2. Precorrin 2 <=> Precorrin 3A. S-Adenosyl-L-methionine + Precorrin 2 <=> S-Adenosyl-L-homocysteine + Precorrin 3A + H+ (R03948, EC 2.1.1.130). Catalysed by precorrin-2 C20-methyltransferase / precorrin-3B C17-methyltransferase: AD017_01720.
3. Precorrin 3A <=> Precorrin 3B. Reaction R05217. No gene is listed for this step.
4. Precorrin 3B <=> Precorrin 4. S-Adenosyl-L-methionine + Precorrin 3B <=> S-Adenosyl-L-homocysteine + Precorrin 4 (R05180, EC 2.1.1.131). Catalysed by precorrin-2 C20-methyltransferase / precorrin-3B C17-methyltransferase: AD017_01720.
5. Precorrin 4 <=> Precorrin 5. S-Adenosyl-L-methionine + Precorrin 4 <=> S-Adenosyl-L-homocysteine + Precorrin 5 (R05181, EC 2.1.1.133). Catalysed by precorrin-4/cobalt-precorrin-4 C11-methyltransferase: AD017_00035.
6. Precorrin 5 <=> Precorrin 6X. Precorrin 6X + Acetate + S-Adenosyl-L-homocysteine <=> Precorrin 5 + S-Adenosyl-L-methionine + H2O (R05219, EC 2.1.1.152). Catalysed by precorrin-6A synthase: AD017_22425.
7. Precorrin 6X <=> Precorrin 6Y. Precorrin 6Y + NADP+ <=> Precorrin 6X + NADPH + H+ (R05150, EC 1.3.1.54). Catalysed by precorrin-6A/cobalt-precorrin-6A reductase: AD017_01760.
8. Precorrin 6Y <=> Precorrin 8X. 2 S-Adenosyl-L-methionine + Precorrin 6Y <=> 2 S-Adenosyl-L-homocysteine + Precorrin 8X + CO2 (R05149, EC 2.1.1.132). Catalysed by precorrin-6B C5,15-methyltransferase / cobalt-precorrin-6B C5,C15-methyltransferase: AD017_00040.
9. Precorrin 8X <=> Hydrogenobyrinate (R05177, EC 5.4.99.61). Catalysed by precorrin-8X/cobalt-precorrin-8 methylmutase: cobH (AD017_01715).
10. Hydrogenobyrinate <=> Hydrogenobyrinate a,c diamide. Hydrogenobyrinate + 2 L-Glutamine + 2 ATP + 2 H2O <=> Hydrogenobyrinate a,c diamide + 2 Orthophosphate + 2 L-Glutamate + 2 ADP (R05224, EC 6.3.5.9). Catalysed by cobyrinic acid a,c-diamide synthase: AD017_22505.
11. Hydrogenobyrinate a,c diamide <=> Cob(II)yrinate a,c diamide. Hydrogenobyrinate a,c diamide + Cobalt ion + ATP + H2O <=> Cob(II)yrinate a,c diamide + Orthophosphate + ADP + H+ (R05227, EC 6.6.1.2). Catalysed by cobaltochelatase CobN: cobN (AD017_01585).

## Reaction sequence 56 (genes listed for only part of it)
1. GTP <=> Formamidopyrimidine nucleoside triphosphate. GTP + H2O <=> Formamidopyrimidine nucleoside triphosphate (R00428, EC 3.5.4.16). Catalysed by GTP cyclohydrolase IA: AD017_14925.
2. Formamidopyrimidine nucleoside triphosphate <=> 2,5-Diaminopyrimidine nucleoside triphosphate. Formamidopyrimidine nucleoside triphosphate + H2O <=> 2,5-Diaminopyrimidine nucleoside triphosphate + Formate (R05046, EC 3.5.4.16). Catalysed by GTP cyclohydrolase IA: AD017_14925.
3. 2,5-Diaminopyrimidine nucleoside triphosphate <=> 2,5-Diamino-6-(5'-triphosphoryl-3',4'-trihydroxy-2'-oxopentyl)-amino-4-oxopyrimidine (R05048, EC 3.5.4.16). Catalysed by GTP cyclohydrolase IA: AD017_14925.
4. 2,5-Diamino-6-(5'-triphosphoryl-3',4'-trihydroxy-2'-oxopentyl)-amino-4-oxopyrimidine <=> 7,8-Dihydroneopterin 3'-triphosphate. 7,8-Dihydroneopterin 3'-triphosphate + H2O <=> 2,5-Diamino-6-(5'-triphosphoryl-3',4'-trihydroxy-2'-oxopentyl)-amino-4-oxopyrimidine (R04639, EC 3.5.4.16). Catalysed by GTP cyclohydrolase IA: AD017_14925.
5. 7,8-Dihydroneopterin 3'-triphosphate <=> Dihydroneopterin phosphate. Reaction R04638. No gene is listed for this step.
6. Dihydroneopterin phosphate <=> 7,8-Dihydroneopterin. Reaction R04621. No gene is listed for this step.
  Alternative to steps 5-6: 7,8-Dihydroneopterin 3'-triphosphate <=> 7,8-Dihydroneopterin. 7,8-Dihydroneopterin 3'-triphosphate + 3 H2O <=> 7,8-Dihydroneopterin + 3 Orthophosphate (R04620, EC 3.1.3.1). Catalysed by alkaline phosphatase D: AD017_10590, AD017_20945, AD017_23735.
7. 7,8-Dihydroneopterin <=> 6-(Hydroxymethyl)-7,8-dihydropterin. 7,8-Dihydroneopterin <=> Glycolaldehyde + 6-(Hydroxymethyl)-7,8-dihydropterin (R03504, EC 4.1.2.25). Catalysed by 7,8-dihydroneopterin aldolase/epimerase/oxygenase: AD017_14935.
8. 6-(Hydroxymethyl)-7,8-dihydropterin <=> 6-Hydroxymethyl-7,8-dihydropterin diphosphate. Reaction R03503. No gene is listed for this step.
9. From the product of step 7: 6-(Hydroxymethyl)-7,8-dihydropterin <=> Dihydropteroate. 6-(Hydroxymethyl)-7,8-dihydropterin + 4-Aminobenzoate <=> Dihydropteroate + H2O (R03066, EC 2.5.1.15). Catalysed by dihydropteroate synthase: AD017_14930.
10. From the product of step 8: 6-Hydroxymethyl-7,8-dihydropterin diphosphate <=> Dihydropteroate. 6-Hydroxymethyl-7,8-dihydropterin diphosphate + 4-Aminobenzoate <=> Diphosphate + Dihydropteroate (R03067, EC 2.5.1.15). Catalysed by dihydropteroate synthase: AD017_14930.
11. Dihydropteroate <=> Dihydrofolate. ATP + Dihydropteroate + L-Glutamate <=> ADP + Orthophosphate + Dihydrofolate (R02237, EC 6.3.2.12, 6.3.2.17). Catalysed by dihydrofolate synthase / folylpolyglutamate synthase: AD017_20980.
12. Dihydrofolate <=> Tetrahydrofolate. Reaction R00936 or R00939. No gene is listed for this step.

## Reaction sequence 57 (genes listed for only part of it)
1. L-Glutamate <=> L-Glutamyl-tRNA(Glu). tRNA(Glu) + L-Glutamate + ATP <=> L-Glutamyl-tRNA(Glu) + Diphosphate + AMP (R05578, EC 6.1.1.17). Catalysed by glutamyl-tRNA synthetase: AD017_19490.
2. L-Glutamyl-tRNA(Glu) <=> (S)-4-Amino-5-oxopentanoate. Reaction R04109 (AD017_16530), as in step 1 of reaction sequence 15.
3. (S)-4-Amino-5-oxopentanoate <=> 5-Aminolevulinate. Reaction R02272 (AD017_16555), as in step 2 of reaction sequence 15.
4. 5-Aminolevulinate <=> Porphobilinogen. Reaction R00036 (AD017_16545), as in step 3 of reaction sequence 15.
5. Porphobilinogen <=> Hydroxymethylbilane. Reaction R00084 (AD017_16535), as in step 4 of reaction sequence 15.
6. Hydroxymethylbilane <=> Uroporphyrinogen III. Reaction R03165 (AD017_08630, AD017_16540), as in step 5 of reaction sequence 15.
7. Uroporphyrinogen III <=> Coproporphyrinogen III. Reaction R03197 (AD017_02300), as in step 6 of reaction sequence 15.
8. Coproporphyrinogen III <=> Protoporphyrinogen IX. Reaction R03220 or R06895. No gene is listed for this step.
9. Protoporphyrinogen IX <=> Protoporphyrin. Protoporphyrinogen IX + 3 Oxygen <=> Protoporphyrin + 3 Hydrogen peroxide (R03222, EC 1.3.3.4). Catalysed by protoporphyrinogen/coproporphyrinogen III oxidase: AD017_02295, AD017_31350.
10. Protoporphyrin <=> Heme. Protoporphyrin + Fe2+ <=> Heme + 2 H+ (R00310, EC 4.98.1.1). Catalysed by protoporphyrin/coproporphyrin ferrochelatase: AD017_26210.

## Reaction sequence 58
1. Phenylacetic acid <=> Phenylacetyl-CoA. ATP + Phenylacetic acid + CoA <=> AMP + Diphosphate + Phenylacetyl-CoA (R02539, EC 6.2.1.30). Catalysed by phenylacetate-CoA ligase: AD017_20690.
2. Phenylacetyl-CoA <=> 2-(1,2-Epoxy-1,2-dihydrophenyl)acetyl-CoA. Phenylacetyl-CoA + Oxygen + NADPH + H+ <=> 2-(1,2-Epoxy-1,2-dihydrophenyl)acetyl-CoA + H2O + NADP+ (R09838, EC 1.14.13.149). Catalysed by ring-1,2-phenylacetyl-CoA epoxidase subunit PaaA: AD017_20665; ring-1,2-phenylacetyl-CoA epoxidase subunit PaaB: AD017_20660; ring-1,2-phenylacetyl-CoA epoxidase subunit PaaC: AD017_20655; ring-1,2-phenylacetyl-CoA epoxidase subunit PaaD: AD017_20650; ring-1,2-phenylacetyl-CoA epoxidase subunit PaaE: AD017_20645.
3. 2-(1,2-Epoxy-1,2-dihydrophenyl)acetyl-CoA <=> 2-Oxepin-2(3H)-ylideneacetyl-CoA (R09837, EC 5.3.3.18). Catalysed by 2-(1,2-epoxy-1,2-dihydrophenyl)acetyl-CoA isomerase: AD017_20680, AD017_25800, AD017_27865, AD017_28405, AD017_28465, AD017_28490.
4. 2-Oxepin-2(3H)-ylideneacetyl-CoA <=> 3-Oxo-5,6-dehydrosuberyl-CoA semialdehyde. 2-Oxepin-2(3H)-ylideneacetyl-CoA + H2O <=> 3-Oxo-5,6-dehydrosuberyl-CoA semialdehyde (R09836, EC 3.3.2.12). Catalysed by oxepin-CoA hydrolase / 3-oxo-5,6-dehydrosuberyl-CoA semialdehyde dehydrogenase: AD017_20685.
5. 3-Oxo-5,6-dehydrosuberyl-CoA semialdehyde <=> 3-Oxo-5,6-dehydrosuberyl-CoA. 3-Oxo-5,6-dehydrosuberyl-CoA semialdehyde + NADP+ + H2O <=> 3-Oxo-5,6-dehydrosuberyl-CoA + NADPH + H+ (R09820, EC 1.2.1.91). Catalysed by oxepin-CoA hydrolase / 3-oxo-5,6-dehydrosuberyl-CoA semialdehyde dehydrogenase: AD017_20685.
6. 3-Oxo-5,6-dehydrosuberyl-CoA <=> 5-Carboxy-2-pentenoyl-CoA. 3-Oxo-5,6-dehydrosuberyl-CoA + CoA <=> 5-Carboxy-2-pentenoyl-CoA + Acetyl-CoA (R09839, EC 2.3.1.223). Catalysed by 2-(1,2-epoxy-1,2-dihydrophenyl)acetyl-CoA isomerase: AD017_20680, AD017_25800, AD017_27865, AD017_28405, AD017_28465, AD017_28490.
7. 5-Carboxy-2-pentenoyl-CoA <=> (3S)-3-Hydroxyadipyl-CoA. 5-Carboxy-2-pentenoyl-CoA + H2O <=> (3S)-3-Hydroxyadipyl-CoA (R06942, EC 4.2.1.17). Catalysed by enoyl-CoA hydratase: AD017_16825, AD017_19075, AD017_27965; 3-hydroxyacyl-CoA dehydrogenase / enoyl-CoA hydratase / 3-hydroxybutyryl-CoA epimerase: AD017_10380, AD017_28360.
8. (3S)-3-Hydroxyadipyl-CoA <=> 3-Oxoadipyl-CoA. (3S)-3-Hydroxyadipyl-CoA + NAD+ <=> 3-Oxoadipyl-CoA + NADH + H+ (R06941, EC 1.1.1.157, 1.1.1.35). Catalysed by 3-hydroxybutyryl-CoA dehydrogenase: AD017_10210, AD017_18910; 3-hydroxyacyl-CoA dehydrogenase / enoyl-CoA hydratase / 3-hydroxybutyryl-CoA epimerase: AD017_10380, AD017_28360.
9. 3-Oxoadipyl-CoA <=> Succinyl-CoA. Succinyl-CoA + Acetyl-CoA <=> CoA + 3-Oxoadipyl-CoA (R00829, EC 2.3.1.16). Catalysed by acetyl-CoA acyltransferase: AD017_28475, AD017_06935, AD017_07755, AD017_23775, AD017_32055.

## Reaction sequence 59 (genes listed for only part of it)
1. GTP <=> 2,5-Diamino-6-(5-phospho-D-ribosylamino)pyrimidin-4(3H)-one. GTP + 4 H2O <=> Formate + 2,5-Diamino-6-(5-phospho-D-ribosylamino)pyrimidin-4(3H)-one + 2 Orthophosphate (R00425, EC 3.5.4.25). Catalysed by GTP cyclohydrolase II: AD017_12025; 3,4-dihydroxy 2-butanone 4-phosphate synthase / GTP cyclohydrolase II: AD017_24735, AD017_25565, AD017_28645, AD017_30445.
2. 2,5-Diamino-6-(5-phospho-D-ribosylamino)pyrimidin-4(3H)-one <=> 5-Amino-6-(5'-phosphoribosylamino)uracil. 2,5-Diamino-6-(5-phospho-D-ribosylamino)pyrimidin-4(3H)-one + H2O <=> 5-Amino-6-(5'-phosphoribosylamino)uracil + Ammonia (R03459, EC 3.5.4.26). Catalysed by diaminohydroxyphosphoribosylaminopyrimidine deaminase / 5-amino-6-(5-phosphoribosylamino)uracil reductase: AD017_24725.
3. 5-Amino-6-(5'-phosphoribosylamino)uracil <=> 5-Amino-6-(5'-phospho-D-ribitylamino)uracil. 5-Amino-6-(5'-phospho-D-ribitylamino)uracil + NADP+ <=> 5-Amino-6-(5'-phosphoribosylamino)uracil + NADPH + H+ (R03458, EC 1.1.1.193). Catalysed by diaminohydroxyphosphoribosylaminopyrimidine deaminase / 5-amino-6-(5-phosphoribosylamino)uracil reductase: AD017_24725.
4. 5-Amino-6-(5'-phospho-D-ribitylamino)uracil <=> 5-Amino-6-(1-D-ribitylamino)uracil. Reaction R07280. No gene is listed for this step.
5. New starting compound: D-Ribulose 5-phosphate <=> L-3,4-Dihydroxybutan-2-one 4-phosphate. D-Ribulose 5-phosphate <=> L-3,4-Dihydroxybutan-2-one 4-phosphate + Formate (R07281, EC 4.1.99.12). Catalysed by 3,4-dihydroxy 2-butanone 4-phosphate synthase / GTP cyclohydrolase II: AD017_24735, AD017_25565, AD017_28645, AD017_30445.
6. 5-Amino-6-(1-D-ribitylamino)uracil + L-3,4-Dihydroxybutan-2-one 4-phosphate <=> 6,7-Dimethyl-8-(D-ribityl)lumazine. 5-Amino-6-(1-D-ribitylamino)uracil + L-3,4-Dihydroxybutan-2-one 4-phosphate <=> 6,7-Dimethyl-8-(D-ribityl)lumazine + 2 H2O + Orthophosphate (R04457, EC 2.5.1.78). Catalysed by 6,7-dimethyl-8-ribityllumazine synthase: AD017_24740.
7. 6,7-Dimethyl-8-(D-ribityl)lumazine <=> Riboflavin. 2 6,7-Dimethyl-8-(D-ribityl)lumazine <=> Riboflavin + 5-Amino-6-(1-D-ribitylamino)uracil (R00066, EC 2.5.1.9). Catalysed by riboflavin synthase: AD017_24730.
8. Riboflavin <=> FMN. ATP + Riboflavin <=> ADP + FMN (R00549, EC 2.7.1.26). Catalysed by riboflavin kinase / FMN adenylyltransferase: AD017_05425.
9. FMN <=> FAD. ATP + FMN <=> Diphosphate + FAD (R00161, EC 2.7.7.2). Catalysed by riboflavin kinase / FMN adenylyltransferase: AD017_05425.

## Reaction sequence 60 (genes listed for only part of it)
1. Acetyl-CoA <=> Acetoacetyl-CoA. Reaction R00238 (AD017_09470, AD017_10385, AD017_12745, AD017_14665, AD017_14885, AD017_18935, AD017_28365, AD017_28390, AD017_28475, AD017_28555, AD017_06935, AD017_07755, AD017_23775, AD017_32055), as in step 28 of reaction sequence 1.
2. Acetoacetyl-CoA <=> (R)-3-Hydroxybutanoyl-CoA. (R)-3-Hydroxybutanoyl-CoA + NADP+ <=> Acetoacetyl-CoA + NADPH + H+ (R01977, EC 1.1.1.36). Catalysed by acetoacetyl-CoA reductase: AD017_06995.
3. (R)-3-Hydroxybutanoyl-CoA <=> Crotonoyl-CoA. (R)-3-Hydroxybutanoyl-CoA <=> Crotonoyl-CoA + H2O (R03027, EC 4.2.1.55). Catalysed by 3-hydroxybutyryl-CoA dehydratase: AD017_08180.
4. Crotonoyl-CoA <=> (2S)-Ethylmalonyl-CoA. Reaction R09291. No gene is listed for this step.
5. (2S)-Ethylmalonyl-CoA <=> (2R)-Ethylmalonyl-CoA (R09979, EC 5.1.99.1). Catalysed by methylmalonyl-CoA/ethylmalonyl-CoA epimerase: AD017_18930.
6. (2R)-Ethylmalonyl-CoA <=> (2S)-Methylsuccinyl-CoA (R09292, EC 5.4.99.63). Catalysed by ethylmalonyl-CoA mutase: AD017_18800.
7. (2S)-Methylsuccinyl-CoA <=> 2-Methylfumaryl-CoA. Reaction R09293. No gene is listed for this step.
8. 2-Methylfumaryl-CoA <=> L-erythro-3-Methylmalyl-CoA. Reaction R05076. No gene is listed for this step.
9. L-erythro-3-Methylmalyl-CoA <=> Propanoyl-CoA + Glyoxylate. Reaction R00934. No gene is listed for this step.
10. Glyoxylate <=> L-Malyl-CoA. Reaction R00473. No gene is listed for this step.
11. L-Malyl-CoA <=> (S)-Malate. Reaction R10612. No gene is listed for this step.
12. From the product of step 9: Propanoyl-CoA <=> (S)-Methylmalonyl-CoA. Reaction R01859 (AD017_08165, AD017_17920, AD017_17980, AD017_17975), as in step 1 of reaction sequence 47.
13. (S)-Methylmalonyl-CoA <=> (R)-Methylmalonyl-CoA. Reaction R02765 (AD017_18930), as in step 2 of reaction sequence 47.
14. (R)-Methylmalonyl-CoA <=> Succinyl-CoA. Reaction R00833 (AD017_28020, AD017_28025), as in step 3 of reaction sequence 47.

## Reaction sequence 61 (genes listed for only part of it)
1. D-Ribulose 1,5-bisphosphate <=> 2-Phosphoglycolate + 3-Phospho-D-glycerate. D-Ribulose 1,5-bisphosphate + Oxygen <=> 3-Phospho-D-glycerate + 2-Phosphoglycolate (R03140, EC 4.1.1.39). Catalysed by ribulose-bisphosphate carboxylase large chain: rbcL; ribulose-bisphosphate carboxylase small chain: AD017_18850.
2. 2-Phosphoglycolate <=> Glycolate. 2-Phosphoglycolate + H2O <=> Glycolate + Orthophosphate (R01334, EC 3.1.3.18). Catalysed by phosphoglycolate phosphatase: AD017_22575.
3. Glycolate + Oxygen <=> Glyoxylate + Hydrogen peroxide (R00475, EC 1.1.3.15). Catalysed by glycolate dehydrogenase FAD-linked subunit: AD017_06090, AD017_06345, AD017_31415; glycolate dehydrogenase FAD-binding subunit: AD017_06095; glycolate dehydrogenase iron-sulfur subunit: AD017_06100.
4. Hydrogen peroxide => Oxygen. 2 Hydrogen peroxide <=> Oxygen + 2 H2O (R00009, EC 1.11.1.6). Catalysed by catalase: AD017_11635.
5. From the product of step 3: Glyoxylate + L-Glutamate <=> 2-Oxoglutarate + Glycine. Glycine + 2-Oxoglutarate <=> Glyoxylate + L-Glutamate (R00372, EC 2.6.1.44, 2.6.1.-). Catalysed by alanine-glyoxylate transaminase / serine-glyoxylate transaminase / serine-pyruvate transaminase: AD017_06730, AD017_22405; 2-aminoadipate transaminase: AD017_13425.
  Alternative to step 5: Glyoxylate <=> Glycine. L-Alanine + Glyoxylate <=> Pyruvate + Glycine (R00369, EC 2.6.1.44, 2.6.1.-). Catalysed by alanine-glyoxylate transaminase / serine-glyoxylate transaminase / serine-pyruvate transaminase: AD017_06730, AD017_22405; 2-aminoadipate transaminase: AD017_13425.
6. Glycine <=> L-Serine. 5,10-Methylenetetrahydrofolate + Glycine + H2O <=> Tetrahydrofolate + L-Serine (R00945, EC 2.1.2.1). Catalysed by glycine hydroxymethyltransferase: AD017_07325, AD017_18720.
7. L-Serine + Glyoxylate <=> Hydroxypyruvate + Glycine (R00588, EC 2.6.1.45). Catalysed by alanine-glyoxylate transaminase / serine-glyoxylate transaminase / serine-pyruvate transaminase: AD017_06730, AD017_22405.
8. Hydroxypyruvate <=> D-Glycerate. Reaction R01388 or R01392. No gene is listed for this step.
9. D-Glycerate <=> 3-Phospho-D-glycerate. Reaction R01514. No gene is listed for this step.
10. From the product of step 7: Glycine <=> Ammonia. Reaction R01221 (AD017_27810, AD017_22725, AD017_26600, AD017_22755, AD017_27835), as in step 4 of reaction sequence 37.

## Reaction sequence 62 (genes listed for only part of it)
1. L-Lysine <=> 5-Aminopentanamide. L-Lysine + Oxygen <=> 5-Aminopentanamide + CO2 + H2O (R00449, EC 1.13.12.2). Catalysed by lysine 2-monooxygenase: AD017_12145.
2. 5-Aminopentanamide <=> 5-Aminopentanoate. 5-Aminopentanamide + H2O <=> 5-Aminopentanoate + Ammonia (R02273, EC 3.5.1.30). Catalysed by 5-aminopentanamidase: AD017_12150.
3. 5-Aminopentanoate <=> 5-Oxopentanoate. Reaction R02274. No gene is listed for this step.
4. 5-Oxopentanoate <=> Glutarate. 5-Oxopentanoate + NAD+ + H2O <=> Glutarate + NADH + H+ (R02401, EC 1.2.1.20). Catalysed by succinate-semialdehyde dehydrogenase / glutarate-semialdehyde dehydrogenase: AD017_04685, AD017_25570, AD017_26325.
5. Glutarate + 2-Oxoglutarate <=> (S)-2-Hydroxyglutarate + Succinate. Reaction R12216. No gene is listed for this step.
6. (S)-2-Hydroxyglutarate <=> 2-Oxoglutarate. (S)-2-Hydroxyglutarate + Quinone <=> 2-Oxoglutarate + Hydroquinone (R12217, EC 1.1.5.13). Catalysed by (S)-2-hydroxyglutarate dehydrogenase: AD017_21595.
7. From the product of step 4: Glutarate <=> Glutaryl-CoA. Reaction R13035. No gene is listed for this step.
8. Glutaryl-CoA <=> Crotonoyl-CoA. Glutaryl-CoA + Electron-transferring flavoprotein <=> Crotonoyl-CoA + Reduced electron-transferring flavoprotein + CO2 (R02488, EC 1.3.8.6). Catalysed by glutaryl-CoA dehydrogenase: AD017_00140, AD017_03670, AD017_03785, AD017_04610, AD017_10815.
9. Crotonoyl-CoA <=> (S)-3-Hydroxybutanoyl-CoA. Reaction R03026 (AD017_16825, AD017_19075, AD017_27965, AD017_28010, AD017_10380, AD017_28360), as in step 26 of reaction sequence 1.
10. (S)-3-Hydroxybutanoyl-CoA <=> Acetoacetyl-CoA. Reaction R01975 (AD017_10380, AD017_28360), as in step 27 of reaction sequence 1.
11. Acetoacetyl-CoA <=> Acetyl-CoA. Reaction R00238 (AD017_09470, AD017_10385, AD017_12745, AD017_14665, AD017_14885, AD017_18935, AD017_28365, AD017_28390, AD017_28475, AD017_28555, AD017_06935, AD017_07755, AD017_23775, AD017_32055), as in step 28 of reaction sequence 1.

## Reaction sequence 63 (genes listed for only part of it)
1. Chorismate <=> Isochorismate (R01717, EC 5.4.4.2). Catalysed by isochorismate synthase: AD017_15930; menaquinone-specific isochorismate synthase: AD017_16695.
2. Isochorismate <=> 2-Succinyl-5-enolpyruvyl-6-hydroxy-3-cyclohexene-1-carboxylate. Isochorismate + 2-Oxoglutarate <=> 2-Succinyl-5-enolpyruvyl-6-hydroxy-3-cyclohexene-1-carboxylate + CO2 (R08165, EC 2.2.1.9). Catalysed by 2-succinyl-5-enolpyruvyl-6-hydroxy-3-cyclohexene-1-carboxylate synthase: AD017_16690.
3. 2-Succinyl-5-enolpyruvyl-6-hydroxy-3-cyclohexene-1-carboxylate <=> (1R,6R)-6-Hydroxy-2-succinylcyclohexa-2,4-diene-1-carboxylate. Reaction R08166. No gene is listed for this step.
4. (1R,6R)-6-Hydroxy-2-succinylcyclohexa-2,4-diene-1-carboxylate <=> 2-Succinylbenzoate. 2-Succinylbenzoate + H2O <=> (1R,6R)-6-Hydroxy-2-succinylcyclohexa-2,4-diene-1-carboxylate (R04031, EC 4.2.1.113). Catalysed by o-succinylbenzoate synthase: AD017_06420.
5. 2-Succinylbenzoate <=> 2-Succinylbenzoyl-CoA. ATP + 2-Succinylbenzoate + CoA <=> AMP + Diphosphate + 2-Succinylbenzoyl-CoA (R04030, EC 6.2.1.26). Catalysed by o-succinylbenzoate---CoA ligase: AD017_16625.
6. 2-Succinylbenzoyl-CoA <=> 1,4-Dihydroxy-2-naphthoyl-CoA. 2-Succinylbenzoyl-CoA <=> 1,4-Dihydroxy-2-naphthoyl-CoA + H2O (R07263, EC 4.1.3.36). Catalysed by naphthoate synthase: AD017_16635.
7. 1,4-Dihydroxy-2-naphthoyl-CoA <=> 1,4-Dihydroxy-2-naphthoate. Reaction R07262. No gene is listed for this step.
8. 1,4-Dihydroxy-2-naphthoate + all-trans-Polyprenyl diphosphate <=> Demethylmenaquinol. all-trans-Polyprenyl diphosphate + 1,4-Dihydroxy-2-naphthoate <=> Demethylmenaquinol + Diphosphate + CO2 (R10757, EC 2.5.1.74). Catalysed by 1,4-dihydroxy-2-naphthoate polyprenyltransferase: AD017_16615.
9. Demethylmenaquinol <=> Menaquinol. Demethylmenaquinol + S-Adenosyl-L-methionine <=> Menaquinol + S-Adenosyl-L-homocysteine (R09736, EC 2.1.1.163). Catalysed by demethylmenaquinone methyltransferase / 2-methoxy-6-polyprenyl-1,4-benzoquinol methylase: AD017_16720.

## Reaction sequence 64 (genes listed for only part of it)
1. Cob(II)yrinate a,c diamide <=> Adenosyl cobyrinate a,c diamide. 2 ATP + 2 Cob(II)yrinate a,c diamide + [Reduced NADPH---hemoprotein reductase] <=> 2 Triphosphate + 2 Adenosyl cobyrinate a,c diamide + [Oxidized NADPH---hemoprotein reductase] (R12184, EC 2.5.1.17). Catalysed by cob(I)alamin adenosyltransferase: AD017_18780; cob(I)alamin adenosyltransferase: AD017_22500.
2. Adenosyl cobyrinate a,c diamide <=> Adenosyl cobyrinate hexaamide. Adenosyl cobyrinate a,c diamide + 4 L-Glutamine + 4 ATP + 4 H2O <=> Adenosyl cobyrinate hexaamide + 4 L-Glutamate + 4 Orthophosphate + 4 ADP (R05225, EC 6.3.5.10). Catalysed by adenosylcobyric acid synthase: AD017_22490.
3. Adenosyl cobyrinate hexaamide <=> Adenosyl cobinamide. ATP + Adenosyl cobyrinate hexaamide + (R)-1-Aminopropan-2-ol <=> ADP + Orthophosphate + Adenosyl cobinamide (R07302, EC 6.3.1.10). Catalysed by adenosylcobinamide-phosphate synthase: AD017_22480.
4. Adenosyl cobinamide <=> Adenosyl cobinamide phosphate. Reaction R05221 or R06558. No gene is listed for this step.
  Alternative to steps 3-4: Adenosyl cobyrinate hexaamide <=> Adenosyl cobinamide phosphate. Adenosyl cobyrinate hexaamide + D-1-Aminopropan-2-ol O-phosphate + ATP <=> Adenosyl cobinamide phosphate + ADP + Orthophosphate (R06529, EC 6.3.1.10). Catalysed by adenosylcobinamide-phosphate synthase: AD017_22480.
5. Adenosyl cobinamide phosphate <=> Adenosine-GDP-cobinamide. Reaction R05222. No gene is listed for this step.
6. New starting compound: Dimethylbenzimidazole <=> N1-(5-Phospho-alpha-D-ribosyl)-5,6-dimethylbenzimidazole. Nicotinate D-ribonucleotide + Dimethylbenzimidazole <=> Nicotinate + N1-(5-Phospho-alpha-D-ribosyl)-5,6-dimethylbenzimidazole + H+ (R04148, EC 2.4.2.21). Catalysed by nicotinate-nucleotide--dimethylbenzimidazole phosphoribosyltransferase: AD017_00045, AD017_22770.
7. N1-(5-Phospho-alpha-D-ribosyl)-5,6-dimethylbenzimidazole <=> alpha-Ribazole. N1-(5-Phospho-alpha-D-ribosyl)-5,6-dimethylbenzimidazole + H2O <=> alpha-Ribazole + Orthophosphate (R04594, EC 3.1.3.73). Catalysed by ribonuclease H / adenosylcobalamin/alpha-ribazole phosphatase: AD017_02080.
8. Adenosine-GDP-cobinamide + alpha-Ribazole <=> Cobamide coenzyme. Cobamide coenzyme + GMP <=> Adenosine-GDP-cobinamide + alpha-Ribazole (R05223, EC 2.7.8.26). Catalysed by adenosylcobinamide-GDP ribazoletransferase: AD017_22765.

## Reaction sequence 65 (genes listed for only part of it)
1. Phosphoenolpyruvate + D-Erythrose 4-phosphate <=> 2-Dehydro-3-deoxy-D-arabino-heptonate 7-phosphate. Phosphoenolpyruvate + D-Erythrose 4-phosphate + H2O <=> 2-Dehydro-3-deoxy-D-arabino-heptonate 7-phosphate + Orthophosphate (R01826, EC 2.5.1.54). Catalysed by 3-deoxy-7-phosphoheptulonate synthase: AD017_02945, AD017_09205, AD017_32760.
2. 2-Dehydro-3-deoxy-D-arabino-heptonate 7-phosphate <=> 3-Dehydroquinate. 2-Dehydro-3-deoxy-D-arabino-heptonate 7-phosphate <=> 3-Dehydroquinate + Orthophosphate (R03083, EC 4.2.3.4). Catalysed by 3-dehydroquinate synthase: AD017_24575.
3. 3-Dehydroquinate <=> 3-Dehydroshikimate. 3-Dehydroquinate <=> 3-Dehydroshikimate + H2O (R03084, EC 4.2.1.10). Catalysed by 3-dehydroquinate dehydratase II: AD017_14585, AD017_29885.
4. 3-Dehydroshikimate <=> Shikimate. Reaction R02413. No gene is listed for this step.
5. Shikimate <=> Shikimate 3-phosphate. ATP + Shikimate <=> ADP + Shikimate 3-phosphate (R02412, EC 2.7.1.71). Catalysed by shikimate kinase: AD017_24570.
6. Shikimate 3-phosphate <=> 5-O-(1-Carboxyvinyl)-3-phosphoshikimate. Phosphoenolpyruvate + Shikimate 3-phosphate <=> Orthophosphate + 5-O-(1-Carboxyvinyl)-3-phosphoshikimate (R03460, EC 2.5.1.19). Catalysed by 3-phosphoshikimate 1-carboxyvinyltransferase: AD017_18365.
7. 5-O-(1-Carboxyvinyl)-3-phosphoshikimate <=> Chorismate. 5-O-(1-Carboxyvinyl)-3-phosphoshikimate <=> Chorismate + Orthophosphate (R01714, EC 4.2.3.5). Catalysed by chorismate synthase: AD017_24565.

## Reaction sequence 66
1. Chorismate <=> Anthranilate. Chorismate + Ammonia <=> Anthranilate + Pyruvate + H2O (R00985, EC 4.1.3.27). Catalysed by anthranilate synthase component I: AD017_02520. Alternatively: Chorismate + L-Glutamine <=> Anthranilate + Pyruvate + L-Glutamate (R00986, EC 4.1.3.27). Catalysed by anthranilate synthase component I: AD017_02520.
2. Anthranilate <=> N-(5-Phospho-D-ribosyl)anthranilate. N-(5-Phospho-D-ribosyl)anthranilate + Diphosphate <=> Anthranilate + 5-Phospho-alpha-D-ribose 1-diphosphate (R01073, EC 2.4.2.18). Catalysed by anthranilate phosphoribosyltransferase: AD017_22630.
3. N-(5-Phospho-D-ribosyl)anthranilate <=> 1-(2-Carboxyphenylamino)-1-deoxy-D-ribulose 5-phosphate (R03509, EC 5.3.1.24). Catalysed by phosphoribosylanthranilate isomerase: AD017_20635; phosphoribosyl isomerase A: AD017_02550.
4. 1-(2-Carboxyphenylamino)-1-deoxy-D-ribulose 5-phosphate <=> Indoleglycerol phosphate. 1-(2-Carboxyphenylamino)-1-deoxy-D-ribulose 5-phosphate <=> Indoleglycerol phosphate + CO2 + H2O (R03508, EC 4.1.1.48). Catalysed by indole-3-glycerol phosphate synthase: AD017_02510.

Name of this pathway: Metabolic pathways - Pseudonocardia sp. EC080619-01
KEGG pathway pecq01100
